# Carotenoid biosynthesis - Bacillus velezensis TrigoCor1448
KEGG pathway bamt00906
Organism: Bacillus velezensis TrigoCor1448 (Prokaryotes > Bacteria > Bacilli > Bacillus)
Genes are placed on KEGG's reference pathway by orthology. The organism may not use every step.
Class: Metabolism > Metabolism of terpenoids and polyketides

## Reactions
- Geranylgeranyl diphosphate => Prephytoene diphosphate. 2 Geranylgeranyl diphosphate <=> Diphosphate + Prephytoene diphosphate (R02065, EC 2.5.1.32). Catalysed by 15-cis-phytoene synthase: AJ82_06155.
- Prephytoene diphosphate => 15-cis-Phytoene. Prephytoene diphosphate <=> Diphosphate + 15-cis-Phytoene (R04218, EC 2.5.1.32). Catalysed by 15-cis-phytoene synthase: AJ82_06155.
- Prephytoene diphosphate => 15-cis-Phytoene. Prephytoene diphosphate <=> all-trans-Phytoene + Diphosphate (R07270, EC 2.5.1.32). Catalysed by 15-cis-phytoene synthase: AJ82_06155.
